One subsystem of AGORA 1.03 Ruminococcus torques L2-14, a genome-scale metabolic model of Ruminococcus torques L2-14: 10 reactions and 10 genes.

reaction | equation | compartment | EC | gene rule | PMID
Acetyl Coenzyme A C-Acetyltransferase | 2 Acetyl-CoA <-> Acetoacetyl-CoA + CoA | cytosol | 2.3.1.9 | 657313.3.peg.2215 or 657313.3.peg.2215 or 657313.3.peg.589 or 657313.3.peg.589 | -
anthranilate synthase | chorismate + L-glutamine -> anthranilate + L-glutamate(1-) + H+ + pyruvate | cytosol | 4.1.3.27 | 657313.3.peg.458 and 657313.3.peg.459 | -
anthranilate phosphoribosyltransferase | anthranilate + 5-Phospho-alpha-D-ribose 1-diphosphate -> Diphosphate + N-(5-Phospho-D-ribosyl)anthranilate | cytosol | 2.4.2.18 | 657313.3.peg.457 | -
phosphoribosylanthranilate isomerase | N-(5-Phospho-D-ribosyl)anthranilate <-> 1-(2-Carboxyphenylamino)-1-deoxy-D-ribulose 5-phosphate | cytosol | 5.3.1.24 | 657313.3.peg.455 | -
indole-3-glycerol-phosphate synthase | 1-(2-Carboxyphenylamino)-1-deoxy-D-ribulose 5-phosphate + H+ -> C-(3-Indolyl)-glycerol 3-phosphate + CO2 + H2O | cytosol | 4.1.1.48 | 657313.3.peg.456 | -
tryptophan synthase (indoleglycerol phosphate) | C-(3-Indolyl)-glycerol 3-phosphate + L-serine -> Glyceraldehyde 3-phosphate + H2O + L-tryptophan | cytosol | 4.2.1.20 | 657313.3.peg.453 and 657313.3.peg.454 | -
tryptophan transaminase | 2-Oxoglutarate + L-tryptophan <-> L-glutamate(1-) + Indolepyruvate | cytosol | 2.6.1.27 | 657313.3.peg.1622 | -
tryptophan synthase (indoleglycerol phosphate) | C-(3-Indolyl)-glycerol 3-phosphate -> Glyceraldehyde 3-phosphate + Indole | cytosol | 4.1.2.8, 4.2.1.20 | 657313.3.peg.453 and 657313.3.peg.454 | -
tryptophan synthase (indole) | Indole + L-serine -> H2O + L-tryptophan | cytosol | 4.2.1.122, 4.2.1.20 | 657313.3.peg.453 and 657313.3.peg.454 | -
anthranilate synthase 2 | chorismate + Ammonium -> anthranilate + H2O + H+ + pyruvate | cytosol | 4.1.3.27 | 657313.3.peg.458 and 657313.3.peg.459 | -

Genes: 657313.3.peg.2215, 657313.3.peg.589, 657313.3.peg.457, 657313.3.peg.458, 657313.3.peg.459, 657313.3.peg.456, 657313.3.peg.455, 657313.3.peg.453, 657313.3.peg.454, 657313.3.peg.1622

Subsystem: Tryptophan metabolism